S-Adenosyl-L-Methionine Biosynthesis (SMP0452495)

Organism: Escherichia sp. 4_1_40B
Category: Metabolite Pathway / Metabolic
Propagated by homology from SMP0000857

Description
S-adenosyl-L-methionine biosynthesis(SAM) is synthesized in the cytosol of the cell from L-methionine and ATP. This reaction is catalyzed by methionine adenosyltransferase. L methione is taken up from the environment through a complex reaction coupled transport and then proceeds too synthesize the s adenosylmethionine through a adenosylmethionine synthase. S-adenosylmethionine then interacts with a hydrogen ion through an adenosylmethionine decarboxylase resulting in a carbon dioxide and a S-adenosyl 3-methioninamine. This compound interacts with a putrescine through a spermidine synthase resulting in a spermidine, a hydrogen ion and a S-methyl-5'-thioadenosine. The latter compound is degraded by interacting with a water molecule through a 5' methylthioadenosine nucleosidase resulting in an adenine and a S-methylthioribose which is then release into the environment